De Novo Triacylglycerol Biosynthesis TG(18:0/18:4(6Z,9Z,12Z,15Z)/18:0) (SMP0018743, PW019618)

Organism: Homo sapiens
Category: Metabolite Pathway / Metabolic

Summary
A triglyceride (TG, triacylglycerol, TAG, or triacylglyceride) is an ester derived from glycerol and three fatty acids. Triglycerides are the main constituents of body fat in humans and other animals, as well as vegetable fat. They are also present in the blood to enable the bidirectional transference of adipose fat and blood glucose from the liver, and are a major component of human skin oils. (Wikipedia) De novo biosynthesis of triglycerides is also known as the phosphatidic acid pathway, and it is mainly associated with the liver and adipose tissue. All membrane-localized enzymes are coloured dark green in the image. First, dihydroxyacetone phosphate (or glycerone phosphate) from glycolysis is used by the cytosolic enzyme glycerol-3-phosphate dehydrogenase [NAD(+)] to synthesize sn-glycerol 3-phosphate. Second, the mitochondrial outer membrane enzyme glycerol-3-phosphate acyltransferase esterifies an acyl-group to the sn-1 position of sn-glycerol 3-phosphate to form 1-acyl-sn-glycerol 3-phosphate (lysophosphatidic acid or LPA). The next three steps are localized to the endoplasmic reticulum membrane. The enzyme 1-acyl-sn-glycerol-3-phosphate acyltransferase converts LPA into phosphatidic acid (1,2-diacyl-sn-glycerol 3-phosphate) by esterifying an acyl-group to the sn-2 position of the glycerol backbone. Next, magnesium-dependent phosphatidate phosphatase catalyzes the conversion of phosphatidic acid into diacylglycerol. Last, the enzyme diacylglycerol O-acyltransferase synthesizes triacylglycerol from diacylglycerol and a fatty acyl-CoA.

Proteins
Glycerol-3-phosphate acyltransferase 1, mitochondrial (GPAM, Q9HCL2); Glycerol-3-phosphate dehydrogenase [NAD(+)], cytoplasmic (GPD1, P21695); 1-acyl-sn-glycerol-3-phosphate acyltransferase alpha (AGPAT1, Q99943); Diacylglycerol O-acyltransferase 1 (DGAT1, O75907); Phosphatidate phosphatase LPIN1 (LPIN1, Q14693)

Metabolites
Coenzyme A; DG(18:0/18:4(6Z,9Z,12Z,15Z)/0:0); Dihydroxyacetone phosphate; Glycerol 3-phosphate; Hydrogen Ion; LPA(18:0/0:0); NAD; NADH; PA(18:0/18:4(6Z,9Z,12Z,15Z)); Phosphate; Stearidonoyl-CoA; Stearoyl-CoA; TG(18:0/18:4(6Z,9Z,12Z,15Z)/18:0); Water

Reactions
1. NADH + Dihydroxyacetone phosphate + Hydrogen Ion => NAD + Glycerol 3-phosphate; enzyme: Glycerol-3-phosphate dehydrogenase [NAD(+)], cytoplasmic (GPD1)
2. Stearoyl-CoA + Glycerol 3-phosphate => Coenzyme A + LPA(18:0/0:0); enzyme: Glycerol-3-phosphate acyltransferase 1, mitochondrial (GPAM)
3. LPA(18:0/0:0) + Stearidonoyl-CoA => Coenzyme A + PA(18:0/18:4(6Z,9Z,12Z,15Z)); enzyme: 1-acyl-sn-glycerol-3-phosphate acyltransferase alpha (AGPAT1)
4. Water + PA(18:0/18:4(6Z,9Z,12Z,15Z)) => DG(18:0/18:4(6Z,9Z,12Z,15Z)/0:0) + Phosphate; enzyme: Phosphatidate phosphatase LPIN1 (LPIN1)
5. Stearoyl-CoA + DG(18:0/18:4(6Z,9Z,12Z,15Z)/0:0) => Coenzyme A + TG(18:0/18:4(6Z,9Z,12Z,15Z)/18:0); enzyme: Diacylglycerol O-acyltransferase 1 (DGAT1)

Linked pathways
Glycolysis via Dihydroxyacetone phosphate

References
PMID 18238778, PMID 21873652, PMID 16214399, PMID 8944226, PMID 24549054, PMID 7772607, PMID 14702039, PMID 17974005